One subsystem of AGORA2 Dorea formicigenerans 4 6 53AFAA, a genome-scale metabolic model of Dorea formicigenerans 4 6 53AFAA, version 2.01: 34 reactions and 33 genes.

reaction | equation | compartment | EC | gene rule | PMID
R07384 | CMP + 2 H+ + Plasmenylethanolamine <=> 1-Alkenyl-2-acylglycerol + CDP-ethanolamine(1-) | cytosol | - | HMPREF9457_RS04645 or WP_005337785.1 | -
CDP-glycerol polyglycerophosphate glycerophosphotransferase | N-Acetyl-beta-D-mannosaminyl-1,4-N-acetyl-D- glucosaminyldiphosphoundecaprenol + 45 CDPglycerol <=> 45 CMP + 45 H+ + Prenol-45n teichoic acid | cytosol | - | - | -
D-alanine-polyphosphoribitol ligase | 45 D-alanine + 45 ATP + Prenol-45n teichoic acid => 45 AMP + 45 H2O + 45 Diphosphate + Prenol-45n teichoic acid-alanine substituted | cytosol | - | - | -
Teichoic acid D-alanine substituted export | Peptidoglycan polymer (n-1 subunits) + Prenol-45n teichoic acid-alanine substituted <=> glycerol teichoic acid (n=45), linked, D-ala substituted + Undecaprenyl phosphate | cytosol | - | unknown gene and (HMPREF9457_RS08670 or HMPREF9457_RS04995) | -
UDP-N-acetylglucosamine:undecaprenylphosphate N-acetylglucosamine -1-phosphate transferase | UDP-N-acetyl-alpha-D-glucosamine(2-) + Undecaprenyl phosphate => UMP + Undecaprenyl diphospho N-acetyl-glucosamine | cytosol | 2.7.8.33 | - | -
Minor teichoic acid synthesis (n=30) | H2O + 30 UDP-N-acetyl-D-galactosamine(2-) + 30 UDPglucose <=> minor teichoic acid (acetylgalactosamine glucose phosphate, n=30) + 30 UDP + 30 UMP | cytosol | - | - | -
phospho-N-acetylmuramoyl-pentapeptide-transferase (gamma-glutamate) | UDP-N-acetylmuramoyl-L-alanyl-gamma-D-glutamyl-L-lysyl-D-alanyl-D-alanine + Undecaprenyl phosphate => Undecaprenyl-diphospho-N-acetylmuramoyl-L-alanyl-gamma-D-glutamyl-L-lysyl-D-alanyl-D-alanine + UMP | cytosol | 2.7.8.13 | HMPREF9457_RS04645 or WP_005337785.1 | -
UDP-N-acetylglucosamine-N-acetylmuramyl-(pentapeptide)pyrophosphoryl-undecaprenol N-acetylglucosamine transferase | Undecaprenyl-diphospho-N-acetylmuramoyl-L-alanyl-gamma-D-glutamyl-L-lysyl-D-alanyl-D-alanine + UDP-N-acetyl-alpha-D-glucosamine(2-) => H+ + Undecaprenyl-diphospho-N-acetylmuramoyl-(N-acetylglucosamine)-L-alanyl-gamma-D-glutamyl-L-lysyl-D-alanyl-D-alanine + UDP | cytosol | 2.4.1.227 | HMPREF9457_RS03930 or WP_005337491.1 | -
glutamine synthetase (uaaGgla) | ATP + Ammonium + Undecaprenyl-diphospho-N-acetylmuramoyl-(N-acetylglucosamine)-L-alanyl-gamma-D-glutamyl-L-lysyl-D-alanyl-D-alanine => ADP + H+ + phosphate + Undecaprenyl-diphospho-N-acetylmuramoyl-(N-acetylglucosamine)-L-alanyl-D-isoglutaminyl-L-lysyl-D-alanyl-D-alanine | cytosol | 6.3.1.2 | HMPREF9457_RS13520 | -
phospho-N-acetylmuramoyl-pentapeptide-transferase (meso-2,6-diaminopimelate) | Undecaprenyl phosphate + UDP-N-acetylmuramoyl-L-alanyl-D-glutamyl-meso-2,6-diaminopimeloyl-D-alanyl-D-alanine => Undecaprenyl-diphospho-N-acetylmuramoyl-L-alanyl-D-glutamyl-meso-2,6-diaminopimeloyl-D-alanyl-D-alanine + UMP | cytosol | 2.7.8.13 | HMPREF9457_RS04645 or WP_005337785.1 | -
UDP-N-acetylglucosamine-N-acetylmuramyl-(pentapeptide)pyrophosphoryl-undecaprenol N-acetylglucosamine transferase | UDP-N-acetyl-alpha-D-glucosamine(2-) + Undecaprenyl-diphospho-N-acetylmuramoyl-L-alanyl-D-glutamyl-meso-2,6-diaminopimeloyl-D-alanyl-D-alanine => H+ + Undecaprenyl-diphospho-N-acetylmuramoyl-(N-acetylglucosamine)-L-ala-D-glu-meso-2,6-diaminopimeloyl-D-ala-D-ala + UDP | cytosol | 2.4.1.227 | HMPREF9457_RS03930 or WP_005337491.1 | -
glutamine synthetase (uaagmda) | ATP + Ammonium + Undecaprenyl-diphospho-N-acetylmuramoyl-(N-acetylglucosamine)-L-ala-D-glu-meso-2,6-diaminopimeloyl-D-ala-D-ala => ADP + H+ + phosphate + Undecaprenyl-diphospho-N-acetylmuramoyl-(N-acetylglucosamine)-L-alanyl-D-glutaminyl-meso-2,6-diaminopimeloyl-D-alanyl-D-alanine | cytosol | 6.3.1.2 | HMPREF9457_RS13520 | -
Peptidoglycan subunit synthesis | Peptidoglycan polymer (n-1 subunits) + H+ + Undecaprenyl-diphospho-N-acetylmuramoyl-(N-acetylglucosamine)-L-ala-D-glu-meso-2,6-diaminopimeloyl-D-ala-D-ala => Peptidoglycan polymer (n subunits) + CO2 + Undecaprenyl diphosphate | cytosol | - | HMPREF9457_RS10145 | -
undecaprenyl-diphosphatase | H2O + Undecaprenyl diphosphate => H+ + phosphate + Undecaprenyl phosphate | cytosol | 3.6.1.27 | HMPREF9457_RS08020 or WP_005338979.1 | -
Teichoic acid glucose substituted export | Peptidoglycan polymer (n-1 subunits) + Prenol-45n teichoic acid-glucose substituted <=> glycerol teichoic acid (n=45), linked, glucose substituted + Undecaprenyl phosphate | cytosol | - | unknown gene and (HMPREF9457_RS04995 or HMPREF9457_RS08670) | -
Teichoic acid unsubstituted export | Peptidoglycan polymer (n-1 subunits) + Prenol-45n teichoic acid <=> glycerol teichoic acid (n=45), linked, unsubstituted + Undecaprenyl phosphate | cytosol | - | unknown gene and (HMPREF9457_RS08670 or HMPREF9457_RS04995) | -
Polyglycerol-phosphate alpha-glucosyltransferase | Prenol-45n teichoic acid + 45 UDPglucose <=> 45 H+ + Prenol-45n teichoic acid-glucose substituted + 45 UDP | cytosol | - | - | -
Ethanolamine ammonia-lyase | Ethanolamine => Acetaldehyde + Ammonium | cytosol | 4.3.1.7 | WP_005342123.1 or HMPREF9457_RS16490 | -
Ethanolamine phosphorylase | Ethanolamine + phosphate => (2-Aminoethyl)phosphonate + Hydrogen peroxide | cytosol | 4.99.1.- | HMPREF9457_RS02260 | -
glucosamine-1-phosphate N-acetyltransferase | Acetyl-CoA + D-Glucosamine 1-phosphate => N-Acetyl-D-glucosamine 1-phosphate + CoA + H+ | cytosol | 2.3.1.157 | unknown gene and HMPREF9457_RS00230 | -
glutamine synthetase (uaaAgld) | ATP + Ammonium + Undecaprenyl-diphospho-N-acetylmuramoyl-(N-acetylglucosamine)-L-alanyl-D-glutamyl-L-lysyl-D-alanyl-D-alanine => ADP + H+ + phosphate + Undecaprenyl-diphospho-N-acetylmuramoyl-(N-acetylglucosamine)-L-alanyl-D-glutaminyl-L-lysyl-D-alanyl-D-alanine | cytosol | 6.3.1.2 | HMPREF9457_RS13520 | -
Hexadecanoyl(palmitoyl)-glycerol-3-phosphate O-acyltransferase | Glycerol 3-phosphate + fa6coa,Iso-C16:0 CoA Isohexadecanoyl-CoA <=> 1-hexadecanoyl-sn-glycerol 3-phosphate + CoA | cytosol | - | HMPREF9457_RS01905 and HMPREF9457_RS01150 | -
phosphoglucosamine mutase | D-Glucosamine 1-phosphate <=> D-Glucosamine 6-phosphate | cytosol | 5.4.2.10 | WP_005336953.1 or HMPREF9457_RS02405 | -
Stearoyl-glycerol-3-phosphate O-acyltransferase | Glycerol 3-phosphate + Stearoyl-CoA (n-C18:0CoA) => 1-octadecanoyl-sn-glycerol 3-phosphate + CoA | cytosol | - | HMPREF9457_RS01150 and HMPREF9457_RS01905 | -
Tetradecanoyl-CoA(myristoyl)-glycerol-3-phosphate O-acyltransferase | Glycerol 3-phosphate + Tetradecanoyl-CoA (n-C14:0CoA) <=> 1-tetradecanoyl-sn-glycerol 3-phosphate + CoA | cytosol | - | HMPREF9457_RS01905 and HMPREF9457_RS01150 | -
DTDP-4-Dehydrorhamnose 3, 5-Epimerase | dTDP-4-dehydro-6-deoxy-alpha-D-glucose(2-) => dTDP-4-dehydro-6-deoxy-L-mannose(2-) | cytosol | 5.1.3.13 | HMPREF9457_RS04940 or rfbC [WP_005337866.1] | -
UDP-N-acetylenolpyruvoylglucosamine reductase | H+ + NADPH + UDP-N-acetyl-3-O-(1-carboxyvinyl)-D-glucosamine => NADP+ + UDP-N-acetylmuramate | cytosol | 1.1.1.158 | WP_005338601.1 or HMPREF9457_RS07000 | -
UDP-N-acetylmuramoyl-L-alanine synthetase | L-alanine + ATP + UDP-N-acetylmuramate => ADP + H+ + phosphate + UDP-N-acetylmuramoyl-L-alanine | cytosol | 6.3.2.8 | HMPREF9457_RS03530 | -
UDP-N-acetylmuramoyl-L-alanyl-D-glutamate synthetase | ATP + D-Glutamate + UDP-N-acetylmuramoyl-L-alanine => ADP + H+ + phosphate + UDP-N-acetylmuramoyl-L-alanyl-D-glutamate | cytosol | 6.3.2.9 | HMPREF9457_RS04640 or WP_005337781.1 | -
UDP-N-acetylmuramoyl-L-alanyl-D-glutamate:L-lysine ligase | ATP + L-lysine + UDP-N-acetylmuramoyl-L-alanyl-D-glutamate <=> ADP + H+ + phosphate + UDP-N-acetylmuramoyl-L-alanyl-alpha-D-glutamyl-L-lysine | cytosol | - | WP_005336416.1 or HMPREF9457_RS00885 | -
UDP-N-acetylmuramoyl-L-alanyl-D-glutamyl-meso-2,6-diaminopimelate synthetase | meso-2,6-Diaminoheptanedioate + ATP + UDP-N-acetylmuramoyl-L-alanyl-D-glutamate => ADP + H+ + phosphate + UDP-N-acetylmuramoyl-L-alanyl-D-gamma-glutamyl-meso-2,6-diaminopimelate | cytosol | 6.3.2.13 | HMPREF9457_RS02950 or (WP_005339081.1 or WP_044912076.1) | -
UDP-N-acetylmuramoyl-L-alanyl-D-glutamyl-meso-2,6-diaminopimeloyl-D-alanyl-D-alanine synthetase | D-Alanyl-D-alanine + ATP + UDP-N-acetylmuramoyl-L-alanyl-D-gamma-glutamyl-meso-2,6-diaminopimelate => ADP + H+ + phosphate + UDP-N-acetylmuramoyl-L-alanyl-D-glutamyl-meso-2,6-diaminopimeloyl-D-alanyl-D-alanine | cytosol | 6.3.2.15 | WP_005339562.1 | -
Undecaprenyl diphosphate synthase | Farnesyl diphosphate + 8 Isopentenyl diphosphate => 8 Diphosphate + Undecaprenyl diphosphate | cytosol | 2.5.1.31 | HMPREF9457_RS10270 | -
URFGTT | 2-Octaprenyl-6-methoxy-1,4-benzoquinone + S-Adenosyl-L-methionine => 2-Octaprenyl-3-methyl-6-methoxy-1,4-benzoquinone + S-Adenosyl-L-homocysteine + H+ | cytosol | 2.1.1.- | HMPREF9457_RS17135 | -

Subsystem: Cell wall biosynthesis